One subsystem of Campylobacter_jejuni_subsp__jejuni_M129_SEED_model (emmamglass/reconstructor), a genome-scale metabolic model of Campylobacter jejuni: 12 reactions and 10 genes.
The model file names no subsystems; reactions are grouped by the subsystem or pathway that their identifiers have in BiGG, VMH, KEGG or MetaCyc, so a group may be only a fragment of its pathway.

reaction | equation | compartment | EC | gene rule | PMID
acetyl CoA L serine O acetyltransferase | Acetyl-CoA + L-Serine => CoA + O-Acetyl-L-serine | cytosol_0 | 2.3.1.30 | fig|1349827.3.peg.735 | -
O3 acetyl L serine hydrogen sulfide 2 amino 2 carboxyethyltransferase | H2S + O-Acetyl-L-serine => Acetate + L-Cysteine | cytosol_0 | 2.5.1.47, 2.5.1.65 | fig|1349827.3.peg.873 | -
L Cysteine hydrogen sulfide lyase deaminating pyruvate forming | H2O + L-Cysteine => NH3 + Pyruvate + H+ + H2S | cytosol_0 | 4.1.99.1, 4.4.1.1, 4.4.1.28 | fig|1349827.3.peg.1493 or fig|1349827.3.peg.1492 | -
3-Mercaptopyruvate:cyanide sulfurtransferase | Sulfite + Mercaptopyruvate <=> Pyruvate + H2S2O3 | cytosol_0 | 2.8.1.2 | fig|1349827.3.peg.1795 | -
O acetyl L homoserine acetate lyase L homocysteine forming | H2S2O3 + O-Acetyl-L-homoserine + trdrd => Acetate + H+ + Sulfite + Homocysteine + trdox | cytosol_0 | - | fig|1349827.3.peg.1835 | -
5 Methyltetrahydropteroyltri L glutamate L homocysteine S methyltransferase | Homocysteine + 5-Methyltetrahydropteroyltri-L-glutamate <=> L-Methionine + Tetrahydropteroyltri-L-glutamate | cytosol_0 | 2.1.1.14 | fig|1349827.3.peg.1253 | -
ATP L methionine S adenosyltransferase | H2O + ATP + L-Methionine => Phosphate + PPi + S-Adenosyl-L-methionine + H+ | cytosol_0 | 2.5.1.6 | fig|1349827.3.peg.1150 | -
O4 succinyl L homoserine hydrogen sulfide S 3 amino 3 carboxypropyltransferase | H2S + O-Succinyl-L-homoserine => Succinate + Homocysteine | cytosol_0 | 2.5.1.-, 2.5.1.48 | fig|1349827.3.peg.1835 | -
O acetyl L homoserine hydrogen sulfide S 3 amino 3 carboxypropyltransferase | H2S + O-Acetyl-L-homoserine => Acetate + Homocysteine | cytosol_0 | 2.5.1.49, 4.2.99.10 | fig|1349827.3.peg.1835 | -
3-Mercaptolactate:NAD+ oxidoreductase | NAD + 3-Mercaptolactate <=> NADH + H+ + Mercaptopyruvate | cytosol_0 | 1.1.1.27 | fig|1349827.3.peg.1219 | -
Succinyl-CoA:L-homoserine O-succinyltransferase | Succinyl-CoA + L-Homoserine => CoA + O-Succinyl-L-homoserine | cytosol_0 | 2.3.1.46 | fig|1349827.3.peg.1834 | -
S-Adenosyl-L-homocysteine hydrolase | S-Adenosyl-homocysteine + H2O => Adenosine + Homocysteine | cytosol_0 | 3.3.1.1 | unknown gene | -

Subsystem: Cysteine and methionine metabolism